One subsystem of NT5072 (franciscozorrilla/melanie_screen_GEMs), a genome-scale metabolic model of an organism or community that the file does not name: 3 reactions and 2 genes.
The model file names no subsystems; reactions are grouped by the subsystem or pathway that their identifiers have in BiGG, VMH, KEGG or MetaCyc, so a group may be only a fragment of its pathway.

- 499 H2O + Starch n=1200 repeat units (300 repeat units amylose, 900 repeat units amylopectin, corresponds to potatoe starch) -> 100 D-Glucose + 100 Maltose + 300 Maltotriose in the extracellular space. Starch hydrolysis by alpha-1,4-amylase and alpha-1,6 pullulanase, encoded by NZ_JVGP01000013_1_160 and NZ_JVGP01000019_1_50.
- 199 H2O + Amylose (n=300 repeat units, alpha-1,4-glc) -> 100 D-Glucose + 100 Maltose in the extracellular space. Amylose hydrolysis by alpha-1,4-amylase, encoded by NZ_JVGP01000013_1_160.
- 399 H2O + Pullulan (n=1200 repeat units, alpha-1,4 and alph-1,6 bounds) -> 400 Maltotriose in the extracellular space. Pullulane hydrolysis by alpha-1,6 pullulanase and ?, encoded by NZ_JVGP01000019_1_50.

Subsystem: Starch metabolism